A KEGG organism pathway
Organism: Clostridioides difficile CD196 (Prokaryotes > Bacteria > Clostridia > Clostridioides)
Projected from a reference pathway through KEGG orthologs, so not all of it need apply to this organism.

Reactions:
Acetoacetyl-CoA => Acetyl-CoA. 2 Acetyl-CoA <=> CoA + Acetoacetyl-CoA (R00238, EC 2.3.1.9). Catalysed by acetyl-CoA C-acetyltransferase: thlA1 (CD196_0936), thlA2 (CD196_2517), CD196_2758.
L-Lysine <=> D-Lysine (R00460, EC 5.1.1.10). Catalysed by amino-acid racemase: racX (CD196_1898), CD196_2111.
Enzyme N6-(dihydrolipoyl)lysine => Enzyme N6-(lipoyl)lysine. Enzyme N6-(dihydrolipoyl)lysine + NAD+ <=> Enzyme N6-(lipoyl)lysine + NADH + H+ (R07618, EC 1.8.1.4). Catalysed by dihydrolipoyl dehydrogenase: acoL (CD196_0040), CD196_0669.
Acetoacetate + Butanoyl-CoA => Acetoacetyl-CoA. Butanoyl-CoA + Acetoacetate <=> Butanoic acid + Acetoacetyl-CoA (R01365, EC 2.8.3.9). Catalysed by acetate CoA/acetoacetate CoA-transferase alpha subunit: ctfA (CD196_2518); acetate CoA/acetoacetate CoA-transferase beta subunit: ctfB (CD196_2519).
(2R,5S)-2,5-Diaminohexanoate <=> 2-Amino-5-oxohexanoate. (2R,5S)-2,5-Diaminohexanoate + H2O + NAD+ <=> 2-Amino-5-oxohexanoate + Ammonia + NADH + H+ (R04687, EC 1.4.1.12). Catalysed by 2,4-diaminopentanoate dehydrogenase: CD196_0399.
(2R,5S)-2,5-Diaminohexanoate <=> 2-Amino-5-oxohexanoate. (2R,5S)-2,5-Diaminohexanoate + H2O + NADP+ <=> 2-Amino-5-oxohexanoate + Ammonia + NADPH + H+ (R04688, EC 1.4.1.12). Catalysed by 2,4-diaminopentanoate dehydrogenase: CD196_0399.
4-Trimethylammoniobutanal => 4-Trimethylammoniobutanoate. 4-Trimethylammoniobutanal + NAD+ + H2O <=> 4-Trimethylammoniobutanoate + NADH + H+ (R03283, EC 1.2.1.3). Catalysed by aldehyde dehydrogenase (NAD+): aldH (CD196_2070).

Compounds on the reference map, across all species:
Acetyl-CoA; 2-Oxoglutarate; Glycine; Succinate; L-Lysine; Thiamin diphosphate; Butanoyl-CoA; Acetoacetate; 2-Oxoadipate; Acetoacetyl-CoA; L-Pipecolate; 5-Aminopentanoate; N6-(L-1,3-Dicarboxypropyl)-L-lysine; (S)-2,3,4,5-Tetrahydropyridine-2-carboxylate; Carnitine; Glutarate; Glutaryl-CoA; D-Lysine; Crotonoyl-CoA; L-2-Aminoadipate; 5-Aminopentanamide; (R)-2-Hydroxyglutarate; (3S)-3,6-Diaminohexanoate; (S)-3-Hydroxybutanoyl-CoA; 4-Trimethylammoniobutanal; 4-Trimethylammoniobutanoate; (3S,5S)-3,5-Diaminohexanoate; Procollagen 5-hydroxy-L-lysine; (3S)-3-Hydroxy-N6,N6,N6-trimethyl-L-lysine; Cadaverine; Protein lysine; N6-Acetyl-L-lysine; 5-Acetamidopentanoate; (S)-2-Hydroxyglutarate; 6-Amino-2-oxohexanoate; 5-Oxopentanoate; 5-Phosphooxy-L-lysine; (S)-5-Amino-3-oxohexanoic acid; N6,N6,N6-Trimethyl-L-lysine; D-Lysopine; L-2-Aminoadipate 6-semialdehyde; Delta1-Piperideine-2-carboxylate; 5-(D-Galactosyloxy)-L-lysine-procollagen; (2R,5S)-2,5-Diaminohexanoate; L-3-Aminobutyryl-CoA; Protein N6-methyl-L-lysine; Protein N6,N6-dimethyl-L-lysine; Protein N6,N6,N6-trimethyl-L-lysine; 6-Acetamido-2-oxohexanoate; 2-Amino-5-oxohexanoate; [Dihydrolipoyllysine-residue succinyltransferase] S-glutaryldihydrolipoyllysine; 5-Aminopentanal; Enzyme N6-(lipoyl)lysine; Enzyme N6-(dihydrolipoyl)lysine; L-Hydroxylysine; 4-Carboxy-1-hydroxybutyryl-ThPP

The pathway described above: Lysine degradation - Clostridioides difficile CD196
KEGG pathway cdc00310
Class: Metabolism > Amino acid metabolism

Related pathways:
Citrate cycle (TCA cycle); Lysine biosynthesis; Biotin metabolism
